One subsystem of Latilactobacillus_curvatus_ELA204098__testmultiplegenomes.RAST.fbamodel (TheMEMOLab/SalmonMicrobialGenomeAtlas_SMGA), a genome-scale metabolic model of Latilactobacillus curvatus: 11 reactions and 13 genes.
The model file names no subsystems; reactions are grouped by the subsystem or pathway that their identifiers have in BiGG, VMH, KEGG or MetaCyc, so a group may be only a fragment of its pathway.

- H2O + MurNAc 6-phosphate <=> H+ + D-Lactate + N-Acetyl-D-glucosamine 6-phosphate in the cytosol_0. N acetylmuramate 6 phosphate hydro lyase N acetyl D glucosamine 6 phosphate forming (EC 4.2.1.126), encoded by Latilactobacillus_curvatus_ELA204098__testmultiplegenomes.RAST.CDS.1175.
- H2O + N-Acetyl-D-glucosamine 6-phosphate <=> Acetate + D-Glucosamine phosphate in the cytosol_0. N-Acetyl-D-glucosamine-6-phosphate amidohydrolase (EC 3.5.1.25), encoded by Latilactobacillus_curvatus_ELA204098__testmultiplegenomes.RAST.CDS.1803.
- H2O + D-Glucosamine phosphate => NH3 + D-fructose-6-phosphate in the cytosol_0. D glucosamine 6 phosphate aminohydrolase ketol isomerizing (EC 3.5.99.6), encoded by Latilactobacillus_curvatus_ELA204098__testmultiplegenomes.RAST.CDS.1565.
- D-Glucosamine1-phosphate <=> D-Glucosamine phosphate in the cytosol_0. D-Glucosamine 1-phosphate 1,6-phosphomutase (EC 5.4.2.10), encoded by Latilactobacillus_curvatus_ELA204098__testmultiplegenomes.RAST.CDS.363 or Latilactobacillus_curvatus_ELA204098__testmultiplegenomes.RAST.CDS.741.
- NADP + UDP-MurNAc <=> NADPH + H+ + UDP-N-acetylglucosamine enolpyruvate in the cytosol_0. UDP-N-acetylmuramate:NADP+ oxidoreductase (EC 1.1.1.158, 1.3.1.98), encoded by Latilactobacillus_curvatus_ELA204098__testmultiplegenomes.RAST.CDS.761.
- Acetyl-CoA + D-Glucosamine1-phosphate => CoA + H+ + N-Acetyl-D-glucosamine1-phosphate in the cytosol_0. Acetyl-CoA:D-glucosamine-1-phosphate N-acetyltransferase (EC 2.3.1.157), encoded by Latilactobacillus_curvatus_ELA204098__testmultiplegenomes.RAST.CDS.914 and Latilactobacillus_curvatus_ELA204098__testmultiplegenomes.RAST.CDS.914.
- UTP + N-Acetyl-D-glucosamine1-phosphate => PPi + UDP-N-acetylglucosamine in the cytosol_0. UTP:N-acetyl-alpha-D-glucosamine-1-phosphate uridylyltransferase (EC 2.7.7.23), encoded by Latilactobacillus_curvatus_ELA204098__testmultiplegenomes.RAST.CDS.914 and Latilactobacillus_curvatus_ELA204098__testmultiplegenomes.RAST.CDS.914.
- H2O + UDP-N-acetylglucosamine => UDP + N-Acetyl-D-mannosamine in the cytosol_0. UDP-N-acetyl-D-glucosamine 2-epimerase (EC 3.2.1.183, 5.1.3.14), encoded by Latilactobacillus_curvatus_ELA204098__testmultiplegenomes.RAST.CDS.1698 or Latilactobacillus_curvatus_ELA204098__testmultiplegenomes.RAST.CDS.1699.
- ATP + N-Acetyl-D-mannosamine => ADP + H+ + N-Acetylmannosamine 6-phosphate in the cytosol_0. ATP:N-acyl-D-mannosamine 6-phosphotransferase (EC 2.7.1.60), encoded by Latilactobacillus_curvatus_ELA204098__testmultiplegenomes.RAST.CDS.1495 or Latilactobacillus_curvatus_ELA204098__testmultiplegenomes.RAST.CDS.1413.
- UDP-N-acetylglucosamine <=> UDP-N-acetyl-D-mannosamine in the cytosol_0. UDP-N-acetyl-D-glucosamine 2-epimerase (EC 5.1.3.14), encoded by Latilactobacillus_curvatus_ELA204098__testmultiplegenomes.RAST.CDS.1698 or Latilactobacillus_curvatus_ELA204098__testmultiplegenomes.RAST.CDS.1699.
- UDP-N-acetylglucosamine + Phosphoenolpyruvate => Phosphate + UDP-N-acetylglucosamine enolpyruvate in the cytosol_0. Phosphoenolpyruvate UDP N acetyl D glucosamine 1 carboxyvinyl transferase (EC 2.5.1.7), encoded by Latilactobacillus_curvatus_ELA204098__testmultiplegenomes.RAST.CDS.588 or Latilactobacillus_curvatus_ELA204098__testmultiplegenomes.RAST.CDS.1415.

Subsystem: Amino sugar and nucleotide sugar metabolism